Sulfur Metabolism (Butanesulfonate) (SMP0439157)

Organism: Bacteroides coprocola
Category: Metabolite Pathway / Metabolic
Propagated by homology from SMP0000940

Summary:
The sulfur metabolism pathway starts in three possible ways. The first is the uptake of sulfate through an active transport reaction via a sulfate transport system containing an ATP-binding protein which hydrolyses ATP. Sulfate is converted by the sulfate adenylyltransferase enzymatic complex to adenosine phosphosulfate through the addition of adenine from a molecule of ATP, along with one phosphate group. Adenosine phosphosulfate is further converted to phoaphoadenosine phosphosulfate through an ATP hydrolysis and dehydrogenation reaction by the adenylyl-sulfate kinase. Phoaphoadenosine phosphosulfate is finally dehydrogenated and converted to sulfite by phosphoadenosine phosphosulfate reductase. This reaction requires magnesium, and adenosine 3',5'-diphosphate is the bi-product. A thioredoxin is also oxidized. Sulfite can also be produced from the dehydrogenation of cyanide along with the conversion of thiosulfate to thiocyanate by the thiosulfate sulfurtransferase enzymatic complex. Sulfite next undergoes a series of reactions that lead to the production of pyruvic acid, which is a precursor for pathways such as gluconeogenesis. The first reaction in this series is the conversion of sulfite to hydrogen sulfide through hygrogenation and the deoxygenation of sulfite to form a water molecule. The reaction is catalyzed by the sulfite reductase [NADPH] flavoprotein alpha and beta components. Siroheme, 4Fe-4S, flavin mononucleotide, and FAD function as cofactors or prosthetic groups. Hydrogen sulfide next undergoes dehydrogenation in a reversible reaction to form L-Cysteine and acetic acid, via the cysteine synthase complex and the coenzyme pyridoxal 5'-phosphate. L-Cysteine is dehydrogenated and converted to 2-aminoacrylic acid (a bronsted acid) and hydrogen sulfide(which may be reused) by a larger enzymatic complex composed of cysteine synthase A/B, protein malY, cystathionine-β-lyase, and tryptophanase, along with the coenzyme pyridoxal 5'-phosphate. 2-aminoacrylic acid isomerizes to 2-iminopropanoate, which along with a water molecule and a hydrogen ion is lastly converted to pyruvic acid and ammonium in a spontaneous fashion. The second possible initial starting point for sulfur metabolism is the import of taurine(an alternate sulfur source) into the cytoplasm via the taurine ABC transporter complex. Taurine, oxoglutaric acid, and oxygen are converted to sulfite by the alpha-ketoglutarate-dependent taurine dioxygenase. Carbon dioxide, succinic acid, and aminoacetaldehyde are bi-products of this reaction. Sulfite next enters pyruvic acid synthesis as already described. The third variant of sulfur metabolism starts with the import of an alkyl sulfate, in this case 1-butanesulfonate, into the cytoplasm via an aliphatic sulfonate ABC transporter complex which hydrolyses ATP. 1-butanesulfonate is dehydrogenated and along with oxygen is converted to sulfite and betaine aldehyde by the FMNH2-dependent alkanesulfonate monooxygenase enzyme. Water and flavin mononucleotide(which is used in a subsequent reaction as a prosthetic group) are also produced. Sulfite is next converted to pyruvic acid by the process already described.